Galactose metabolism in Haemophilus influenzae R2846
Subsystem of AGORA 1.03 Haemophilus influenzae R2846, a genome-scale metabolic model of Haemophilus influenzae R2846. It holds 5 reactions and 5 genes.

reaction | equation | compartment | EC | gene rule | PMID
DDPGALA: 2-dehydro-3-deoxy-6-phosphogalactonate aldolase | 2-Dehydro-3-deoxy-D-galactonate 6-phosphate <-> Glyceraldehyde 3-phosphate + pyruvate | cytosol | 4.1.2.21, 4.1.2.55 | g.545.peg.1207 | -
GALK: Galactokinase | ATP + D-Galactose -> ADP + (2R,3R,4S,5R,6R)-3,4,5-trihydroxy-6-(hydroxymethyl)oxan-2-yl phosphate + proton | cytosol | - | g.545.peg.775 | -
GALT: Galactose-1-Phosphate Uridylyltransferase | (2R,3R,4S,5R,6R)-3,4,5-trihydroxy-6-(hydroxymethyl)oxan-2-yl phosphate + proton + UTP <-> Diphosphate + UDP-D-galactose(2-) | cytosol | 2.7.7.10, 2.7.7.64 | g.545.peg.936 | -
UDPG4E: UDPglucose 4-Epimerase | UDPglucose <-> UDP-D-galactose(2-) | cytosol | 5.1.3.2 | g.545.peg.434 | -
GALU: UTP-Glucose-1-Phosphate Uridylyltransferase | D-Glucose 1-phosphate + proton + UTP <-> Diphosphate + UDPglucose | cytosol | - | g.545.peg.36 | -